One subsystem of Lactobacillus paracasei COM0101 (Tjmoutinho/Lactobacillus), a genome-scale metabolic model of Lacticaseibacillus paracasei COM0101: 3 reactions and 2 genes.
The model file names no subsystems; reactions are grouped by the subsystem or pathway that their identifiers have in BiGG, VMH, KEGG or MetaCyc, so a group may be only a fragment of its pathway.

- NAD + 4-Hydroxy-5-phenyltetrahydro-1,3-oxazin-2-one <=> NADH + H+ + 5-Phenyl-1,3-oxazinane-2,4-dione in the cytosol. 4-hydroxy-5-phenyltetrahydro-1,3-oxazin-2-one:NAD+ oxidoreductase (EC 1.1.1.1), encoded by 1226299_._3_._peg_._1415 or 1226299_._3_._peg_._833.
- NADH + H+ + Aldophosphamide <=> NAD + Alcophosphamide in the cytosol. alcophosphamide:NAD+ oxidoreductase (EC 1.1.1.1), encoded by 1226299_._3_._peg_._1415 or 1226299_._3_._peg_._833.
- NAD + 2-Phenyl-1,3-propanediol monocarbamate <=> NADH + H+ + 3-Carbamoyl-2-phenylpropionaldehyde in the cytosol. 2-phenyl-1,3-propanediol monocarbamate:NAD+ oxidoreductase (EC 1.1.1.1), encoded by 1226299_._3_._peg_._1415 or 1226299_._3_._peg_._833.

Subsystem: Drug metabolism - cytochrome P450